Cell wall biosynthesis in Ruminococcaceae nov ERR1022442
Subsystem of AGORA2 Ruminococcaceae nov ERR1022442, a genome-scale metabolic model of Ruminococcaceae nov ERR1022442, version 2.01. It holds 26 reactions and 18 genes.

- N-Acetyl-beta-D-mannosaminyl-1,4-N-acetyl-D- glucosaminyldiphosphoundecaprenol + 45 CDPglycerol ⇌ 45 CMP + 45 proton + Prenol-45n teichoic acid in the cytosol. CDP-glycerol polyglycerophosphate glycerophosphotransferase, no gene assigned. MetaNetX MNXR28650.
- 45 D-alanine + 45 ATP + Prenol-45n teichoic acid → 45 AMP + 45 Water + 45 Diphosphate + Prenol-45n teichoic acid-alanine substituted in the cytosol. D-alanine-polyphosphoribitol ligase, no gene assigned. MetaNetX MNXR28649.
- Peptidoglycan polymer (n-1 subunits) + Prenol-45n teichoic acid-alanine substituted ⇌ glycerol teichoic acid (n=45), linked, D-ala substituted + Undecaprenyl phosphate in the cytosol. Teichoic acid D-alanine substituted export, encoded by (ERR1022442.contigs.RAST.CDS.2117 or ERR1022442.contigs.RAST.CDS.539) and unknown gene. MetaNetX MNXR28654.
- UDP-N-acetyl-alpha-D-glucosamine(2-) + Undecaprenyl phosphate → UMP + Undecaprenyl diphospho N-acetyl-glucosamine in the cytosol. UDP-N-acetylglucosamine:undecaprenylphosphate N-acetylglucosamine -1-phosphate transferase (EC 2.7.8.33), no gene assigned. MetaNetX MNXR81467.
- Water + 30 UDP-N-acetyl-D-galactosamine(2-) + 30 UDPglucose ⇌ minor teichoic acid (acetylgalactosamine glucose phosphate, n=30) + 30 UDP + 30 UMP in the cytosol. Minor teichoic acid synthesis (n=30), no gene assigned. MetaNetX MNXR84311.
- UDP-N-acetylmuramoyl-L-alanyl-gamma-D-glutamyl-L-lysyl-D-alanyl-D-alanine + Undecaprenyl phosphate → Undecaprenyl-diphospho-N-acetylmuramoyl-L-alanyl-gamma-D-glutamyl-L-lysyl-D-alanyl-D-alanine + UMP in the cytosol. phospho-N-acetylmuramoyl-pentapeptide-transferase (gamma-glutamate) (EC 2.7.8.13), encoded by ERR1022442.contigs.RAST.CDS.322. MetaNetX MNXR55822.
- Undecaprenyl-diphospho-N-acetylmuramoyl-L-alanyl-gamma-D-glutamyl-L-lysyl-D-alanyl-D-alanine + UDP-N-acetyl-alpha-D-glucosamine(2-) → proton + Undecaprenyl-diphospho-N-acetylmuramoyl-(N-acetylglucosamine)-L-alanyl-gamma-D-glutamyl-L-lysyl-D-alanyl-D-alanine + UDP in the cytosol. UDP-N-acetylglucosamine-N-acetylmuramyl-(pentapeptide)pyrophosphoryl-undecaprenol N-acetylglucosamine transferase (EC 2.4.1.227), encoded by ERR1022442.contigs.RAST.CDS.324. MetaNetX MNXR55984.
- Undecaprenyl phosphate + UDP-N-acetylmuramoyl-L-alanyl-D-glutamyl-meso-2,6-diaminopimeloyl-D-alanyl-D-alanine → Undecaprenyl-diphospho-N-acetylmuramoyl-L-alanyl-D-glutamyl-meso-2,6-diaminopimeloyl-D-alanyl-D-alanine + UMP in the cytosol. phospho-N-acetylmuramoyl-pentapeptide-transferase (meso-2,6-diaminopimelate) (EC 2.7.8.13), encoded by ERR1022442.contigs.RAST.CDS.322. MetaNetX MNXR4101.
- UDP-N-acetyl-alpha-D-glucosamine(2-) + Undecaprenyl-diphospho-N-acetylmuramoyl-L-alanyl-D-glutamyl-meso-2,6-diaminopimeloyl-D-alanyl-D-alanine → proton + Undecaprenyl-diphospho-N-acetylmuramoyl-(N-acetylglucosamine)-L-ala-D-glu-meso-2,6-diaminopimeloyl-D-ala-D-ala + UDP in the cytosol. UDP-N-acetylglucosamine-N-acetylmuramyl-(pentapeptide)pyrophosphoryl-undecaprenol N-acetylglucosamine transferase (EC 2.4.1.227), encoded by ERR1022442.contigs.RAST.CDS.324. MetaNetX MNXR55985.
- Peptidoglycan polymer (n-1 subunits) + proton + Undecaprenyl-diphospho-N-acetylmuramoyl-(N-acetylglucosamine)-L-ala-D-glu-meso-2,6-diaminopimeloyl-D-ala-D-ala → Peptidoglycan polymer (n subunits) + Carbon dioxide + Undecaprenyl diphosphate in the cytosol. Peptidoglycan subunit synthesis, encoded by ERR1022442.contigs.RAST.CDS.158. MetaNetX MNXR67415.
- Water + Undecaprenyl diphosphate → proton + hydrogenphosphate + Undecaprenyl phosphate in the cytosol. undecaprenyl-diphosphatase (EC 3.6.1.27), encoded by ERR1022442.contigs.RAST.CDS.1713. MetaNetX MNXR55989.
- Peptidoglycan polymer (n-1 subunits) + Prenol-45n teichoic acid-glucose substituted ⇌ glycerol teichoic acid (n=45), linked, glucose substituted + Undecaprenyl phosphate in the cytosol. Teichoic acid glucose substituted export, encoded by (ERR1022442.contigs.RAST.CDS.2117 or ERR1022442.contigs.RAST.CDS.539) and unknown gene. MetaNetX MNXR28653.
- Peptidoglycan polymer (n-1 subunits) + Prenol-45n teichoic acid ⇌ glycerol teichoic acid (n=45), linked, unsubstituted + Undecaprenyl phosphate in the cytosol. Teichoic acid unsubstituted export, encoded by unknown gene and (ERR1022442.contigs.RAST.CDS.539 or ERR1022442.contigs.RAST.CDS.2117). MetaNetX MNXR28652.
- Prenol-45n teichoic acid + 45 UDPglucose ⇌ 45 proton + Prenol-45n teichoic acid-glucose substituted + 45 UDP in the cytosol. Polyglycerol-phosphate alpha-glucosyltransferase, no gene assigned. MetaNetX MNXR80491.
- Acetyl-CoA + D-Glucosamine 1-phosphate → N-Acetyl-D-glucosamine 1-phosphate + Coenzyme A + proton in the cytosol. glucosamine-1-phosphate N-acetyltransferase (EC 2.3.1.157), encoded by ERR1022442.contigs.RAST.CDS.2184 and ERR1022442.contigs.RAST.CDS.2184. MetaNetX MNXR2417.
- Glycerol 3-phosphate + fa6coa,Iso-C16:0 CoA Isohexadecanoyl-CoA ⇌ 1-hexadecanoyl-sn-glycerol 3-phosphate + Coenzyme A in the cytosol. Hexadecanoyl(palmitoyl)-glycerol-3-phosphate O-acyltransferase, encoded by ERR1022442.contigs.RAST.CDS.727 and (ERR1022442.contigs.RAST.CDS.1775 or ERR1022442.contigs.RAST.CDS.710). MetaNetX MNXR80496.
- D-Glucosamine 1-phosphate ⇌ D-Glucosamine 6-phosphate in the cytosol. phosphoglucosamine mutase (EC 5.4.2.10), encoded by ERR1022442.contigs.RAST.CDS.622. MetaNetX MNXR4183.
- Glycerol 3-phosphate + Stearoyl-CoA (n-C18:0CoA) → 1-octadecanoyl-sn-glycerol 3-phosphate + Coenzyme A in the cytosol. Stearoyl-glycerol-3-phosphate O-acyltransferase, encoded by ERR1022442.contigs.RAST.CDS.727 and (ERR1022442.contigs.RAST.CDS.710 or ERR1022442.contigs.RAST.CDS.1775). MetaNetX MNXR92341.
- Glycerol 3-phosphate + Tetradecanoyl-CoA (n-C14:0CoA) ⇌ 1-tetradecanoyl-sn-glycerol 3-phosphate + Coenzyme A in the cytosol. Tetradecanoyl-CoA(myristoyl)-glycerol-3-phosphate O-acyltransferase, encoded by (ERR1022442.contigs.RAST.CDS.1775 or ERR1022442.contigs.RAST.CDS.710) and ERR1022442.contigs.RAST.CDS.727. MetaNetX MNXR28660.
- dTDP-4-dehydro-6-deoxy-alpha-D-glucose(2-) → dTDP-4-dehydro-6-deoxy-L-mannose(2-) in the cytosol. DTDP-4-Dehydrorhamnose 3, 5-Epimerase (EC 5.1.3.13), encoded by ERR1022442.contigs.RAST.CDS.1303. MetaNetX MNXR74752.
- proton + Nicotinamide adenine dinucleotide phosphate - reduced + UDP-N-acetyl-3-O-(1-carboxyvinyl)-D-glucosamine → Nicotinamide adenine dinucleotide phosphate + UDP-N-acetylmuramate in the cytosol. UDP-N-acetylenolpyruvoylglucosamine reductase (EC 1.1.1.158), encoded by ERR1022442.contigs.RAST.CDS.302. MetaNetX MNXR55988.
- L-alanine + ATP + UDP-N-acetylmuramate → ADP + proton + hydrogenphosphate + UDP-N-acetylmuramoyl-L-alanine in the cytosol. UDP-N-acetylmuramoyl-L-alanine synthetase (EC 6.3.2.8), encoded by ERR1022442.contigs.RAST.CDS.2726. MetaNetX MNXR55986.
- ATP + D-Glutamate + UDP-N-acetylmuramoyl-L-alanine → ADP + proton + hydrogenphosphate + UDP-N-acetylmuramoyl-L-alanyl-D-glutamate in the cytosol. UDP-N-acetylmuramoyl-L-alanyl-D-glutamate synthetase (EC 6.3.2.9), encoded by ERR1022442.contigs.RAST.CDS.1589 or ERR1022442.contigs.RAST.CDS.1588. MetaNetX MNXR5205.
- meso-2,6-Diaminoheptanedioate + ATP + UDP-N-acetylmuramoyl-L-alanyl-D-glutamate → ADP + proton + hydrogenphosphate + UDP-N-acetylmuramoyl-L-alanyl-D-gamma-glutamyl-meso-2,6-diaminopimelate in the cytosol. UDP-N-acetylmuramoyl-L-alanyl-D-glutamyl-meso-2,6-diaminopimelate synthetase (EC 6.3.2.13), encoded by ERR1022442.contigs.RAST.CDS.321. MetaNetX MNXR5186.
- D-Alanyl-D-alanine + ATP + UDP-N-acetylmuramoyl-L-alanyl-D-gamma-glutamyl-meso-2,6-diaminopimelate → ADP + proton + hydrogenphosphate + UDP-N-acetylmuramoyl-L-alanyl-D-glutamyl-meso-2,6-diaminopimeloyl-D-alanyl-D-alanine in the cytosol. UDP-N-acetylmuramoyl-L-alanyl-D-glutamyl-meso-2,6-diaminopimeloyl-D-alanyl-D-alanine synthetase (EC 6.3.2.15), no gene assigned. MetaNetX MNXR5251.
- Farnesyl diphosphate + 8 Isopentenyl diphosphate → 8 Diphosphate + Undecaprenyl diphosphate in the cytosol. Undecaprenyl diphosphate synthase (EC 2.5.1.31), encoded by ERR1022442.contigs.RAST.CDS.1599. MetaNetX MNXR55990.

Genes: ERR1022442.contigs.RAST.CDS.2184, ERR1022442.contigs.RAST.CDS.727, ERR1022442.contigs.RAST.CDS.1775, ERR1022442.contigs.RAST.CDS.710, ERR1022442.contigs.RAST.CDS.322, ERR1022442.contigs.RAST.CDS.158, ERR1022442.contigs.RAST.CDS.622, ERR1022442.contigs.RAST.CDS.1303, ERR1022442.contigs.RAST.CDS.2117, ERR1022442.contigs.RAST.CDS.539, ERR1022442.contigs.RAST.CDS.321, ERR1022442.contigs.RAST.CDS.324, ERR1022442.contigs.RAST.CDS.1589, ERR1022442.contigs.RAST.CDS.1588, ERR1022442.contigs.RAST.CDS.2726, ERR1022442.contigs.RAST.CDS.302, ERR1022442.contigs.RAST.CDS.1713, ERR1022442.contigs.RAST.CDS.1599